Onthocola_B_stercoravium_corn_gapFilled_adapted (ParkinsonLab/Chicken_microbiome): 4-aminobutanoate degradation III
Organism: an organism or community that the file does not name
4 reactions and 1 gene.

1. Succinate-semialdehyde:NAD+ oxidoreductase, EC 1.2.1.24
   H2O + NAD + 4-Oxobutanoate -> 2 H+ + NADH + Succinate  (cytosol)
   Genes: k141_208_279_1709

2. Succinate-semialdehyde:NADP+ oxidoreductase, EC 1.2.1.79
   H2O + NADP + 4-Oxobutanoate -> 2 H+ + NADPH + Succinate  (cytosol)
   Genes: k141_208_279_1709

3. 4-hydroxybutanoate:NADP+ oxidoreductase, EC 1.2.1.16
   H+ + NADPH + 4-Oxobutanoate -> NADP + 4-Hydroxybutanoate  (cytosol)
   Genes: k141_208_279_1709

4. 4-Hydroxybutanoate:NAD+ oxidoreductase, EC 1.2.1.16
   H+ + NADH + 4-Oxobutanoate <-> NAD + 4-Hydroxybutanoate  (cytosol)
   Genes: k141_208_279_1709